Protein modification in Homo sapiens
Subsystem of blankName (saracardoso/Metabolic_Models), a genome-scale metabolic model of Homo sapiens. It holds 8 reactions and 205 genes.

1. MAR07624, EC 3.2.2.19
   [protein]-omega-N-(ADP-D-ribosyl)-L-arginine + H2O -> [protein]-L-arginine + ADP-ribose  (cytosol)
   Genes: ADPRH
   KEGG R07626; MetaNetX MNXR111228 Closed in the default model.

2. MAR07622, EC 3.5.3.15
   [protein]-L-arginine + H2O -> [protein]-L-citrulline + NH4+  (cytosol)
   Genes: PADI2 or PADI3 or PADI1 or PADI4 or PADI6
   KEGG R02621; MetaNetX MNXR107622 Closed in the default model.

3. MAR09735
   [protein]-L-citrulline + H2O -> [protein] + citrulline  (cytosol) Closed in the default model.

4. MAR07282
   [protein] + asparagine -> [protein]-L-asparagine + H2O  (cytosol) Closed in the default model.

5. MAR07621
   [protein] + arginine -> [protein]-L-arginine + H2O  (cytosol) Closed in the default model.

6. MAR07626, EC 3.2.2.19
   H2O + N(omega)-(ADP-D-ribosyl)-L-arginine -> ADP-ribose + arginine  (cytosol)
   Genes: ADPRH
   KEGG R01886; MetaNetX MNXR107218 Closed in the default model.

7. MAR07617, EC 2.7.10.1, 2.7.10.2, 2.7.12.1, 2.7.12.2
   [protein]-L-tyrosine + ATP -> [protein]-tyrosine-phosphate + ADP + H+  (cytosol)
   Genes: (ERBB2 and EGFR) or (MAP2K2 and MAP2K1) or (PTK2B and EPHA1 and LCK) or (FLT4 and KDR) or FGR or MATK or DYRK4 or BTK or FYN or CLK1 or INSRR or MUSK or MAP2K3 or EPHA3 or ROS1 or STYK1 or TNK2 or LTK or ERBB3 or MAP2K4 or TIE1 or FGFR2 or FGFR3 or TESK2 or EPHA8 or TXK or MAP2K7 or FGFR1 or EPHA6 or TYRO3 or JAK2 or ABL1 or PTK6 or HCK or BMX or FLT1 or CSK or DYRK1B or TYK2 or JAK3 or MET or EPHB6 or TESK1 or MAP2K6 or FRK or PTK7 or TTK or CLK4 or ITK or PDGFRB or ZAP70 or EPHA4 or TEK or FLT3 or SRMS or DYRK2 or EPHB2 or PDGFRA or EPHA7 or TEC or BLK or MAP2K5 or IGF1R or NTRK3 or LMTK3 or EPHA2 or ABL2 or DYRK3 or EPHA5 or NTRK2 or FER or MERTK or EPHB1 or KIT or DYRK1A or FGFR4 or JAK1 or DDR2 or RYK or MST1R or LMTK2 or SYK or RET or AXL or SPRYD3 or PBK or ROR2 or PTK2 or ALK or INSR or PEAK1 or TNK1 or YES1 or CLK2 or ERBB4 or CLK3 or FES or CSF1R or EPHB3 or EPHA10 or ROR1 or EPHB4 or SRC or NTRK1 or DDR1 or INSL3 or LYN or PRAG1
   KEGG R02584; MetaNetX MNXR107595 Closed in the default model.

8. MAR07618, EC 3.1.3.48
   [protein]-tyrosine-phosphate + H2O -> [protein]-L-tyrosine + Pi  (cytosol)
   Genes: PTPRN or PTPRU or EYA2 or PTPN3 or PTPN21 or PTPN18 or PTPN23 or CDC14A or DUSP13B or PTPRH or PTPRC or CDC14B or DUSP12 or SSH1 or PTPN4 or MTMR3 or CDKN3 or CDC25B or EYA1 or PTPRS or PTPRZ1 or DUSP3 or PTPMT1 or PTPN5 or DUSP16 or PTPN6 or PTP4A1 or EYA4 or EPM2A or DUSP22 or DNAJC6 or DUSP1 or DUSP4 or PTPRB or PTPN12 or STYXL1 or DUSP9 or PTPRE or PTPRA or DUSP26 or PTPN22 or DUSP5 or DUSP6 or SSH2 or PTPRF or DUSP10 or ACP1 or PTPN7 or DUSP11 or PTPRG or PTPRJ or DUSP15 or PTPRO or PTPN14 or PTPRK or PTPRR or PTPRD or PTPRN2 or DUSP2 or PTPDC1 or EYA3 or CDC25C or DUSP23 or DUSP19 or PTPN13 or CDC25A or DUSP7 or DUSP18 or PTPN9 or FRMPD2 or SSH3 or PTPRM or PTPN2 or PTPN11 or PTP4A2 or PTP4A3 or DUSP8 or DUSP28 or DUSP29 or DUSP21 or PTPRT or PTPN1 or STYXL2 or CHMP4A or TPTE or DUSP14
   KEGG R02585; MetaNetX MNXR107596 Closed in the default model.

Genes: ERBB2, EGFR, MAP2K2, MAP2K1, PTK2B, EPHA1, LCK, FLT4, KDR, FGR, MATK, DYRK4, BTK, FYN, CLK1, INSRR, MUSK, MAP2K3, EPHA3, ROS1, STYK1, TNK2, LTK, ERBB3, MAP2K4, TIE1, FGFR2, FGFR3, TESK2, EPHA8, TXK, MAP2K7, FGFR1, EPHA6, TYRO3, JAK2, ABL1, PTK6, HCK, BMX, FLT1, CSK, DYRK1B, TYK2, JAK3, MET, EPHB6, TESK1, MAP2K6, FRK, PTK7, TTK, CLK4, ITK, PDGFRB, ZAP70, EPHA4, TEK, FLT3, SRMS, DYRK2, EPHB2, PDGFRA, EPHA7, TEC, BLK, MAP2K5, IGF1R, NTRK3, LMTK3, EPHA2, ABL2, DYRK3, EPHA5, NTRK2, FER, MERTK, EPHB1, KIT, DYRK1A, FGFR4, JAK1, DDR2, RYK, MST1R, LMTK2, SYK, RET, AXL, SPRYD3, PBK, ROR2, PTK2, ALK, INSR, PEAK1, TNK1, YES1, CLK2, ERBB4, CLK3, FES, CSF1R, EPHB3, EPHA10, ROR1, EPHB4, SRC, NTRK1, DDR1, INSL3, LYN, PRAG1, PTPRN, PTPRU, EYA2, PTPN3, PTPN21, PTPN18, PTPN23, CDC14A, DUSP13B, PTPRH, PTPRC, CDC14B, DUSP12, SSH1, PTPN4, MTMR3, CDKN3, CDC25B, EYA1, PTPRS, PTPRZ1, DUSP3, PTPMT1, PTPN5, DUSP16, PTPN6, PTP4A1, EYA4, EPM2A, DUSP22, DNAJC6, DUSP1, DUSP4, PTPRB, PTPN12, STYXL1, DUSP9, PTPRE, PTPRA, DUSP26, PTPN22, DUSP5, DUSP6, SSH2, PTPRF, DUSP10, ACP1, PTPN7, DUSP11, PTPRG, PTPRJ, DUSP15, PTPRO, PTPN14, PTPRK, PTPRR, PTPRD, PTPRN2, DUSP2, PTPDC1, EYA3, CDC25C, DUSP23, DUSP19, PTPN13, CDC25A, DUSP7, DUSP18, PTPN9, FRMPD2, SSH3, PTPRM, PTPN2, PTPN11, PTP4A2, PTP4A3, DUSP8, DUSP28, DUSP29, DUSP21, PTPRT, PTPN1, STYXL2, CHMP4A, TPTE, DUSP14, PADI2, PADI3, PADI1, PADI4, PADI6, ADPRH